Cardiolipin Biosynthesis CL(i-13:0/18:2(9Z,11Z)/a-21:0/i-18:0)[rac] (SMP0407536)

Organism: Mus musculus
Category: Metabolite Pathway / Metabolic

Description
Cardiolipin (CL) is an important component of the inner mitochondrial membrane where it constitutes about 20% of the total lipid composition. It is essential for the optimal function of numerous enzymes that are involved in mitochondrial energy metabolism (Wikipedia). Cardiolipin biosynthesis occurs mainly in the mitochondria, but there also exists an alternative synthesis route for CDP-diacylglycerol that takes place in the endoplasmic reticulum. This second route may supplement this pathway. All membrane-localized enzymes are coloured dark green in the image. First, dihydroxyacetone phosphate (or glycerone phosphate) from glycolysis is used by the cytosolic enzyme glycerol-3-phosphate dehydrogenase [NAD(+)] to synthesize sn-glycerol 3-phosphate. Second, the mitochondrial outer membrane enzyme glycerol-3-phosphate acyltransferase esterifies an acyl-group to the sn-1 position of sn-glycerol 3-phosphate to form 1-acyl-sn-glycerol 3-phosphate (lysophosphatidic acid or LPA). Third, the enzyme 1-acyl-sn-glycerol-3-phosphate acyltransferase converts LPA into phosphatidic acid (PA or 1,2-diacyl-sn-glycerol 3-phosphate) by esterifying an acyl-group to the sn-2 position of the glycerol backbone. PA is then transferred to the inner mitochondrial membrane to continue cardiolipin synthesis. Fourth, magnesium-dependent phosphatidate cytidylyltransferase catalyzes the conversion of PA into CDP-diacylglycerol. Fifth, CDP-diacylglycerol--glycerol-3-phosphate 3-phosphatidyltransferase synthesizes phosphatidylglycerophosphate (PGP). Sixth, phosphatidylglycerophosphatase and protein-tyrosine phosphatase dephosphorylates PGP to form phosphatidylglycerol (PG). Last, cardiolipin synthase catalyzes the synthesis of cardiolipin by transferring a phosphatidyl group from a second CDP-diacylglycerol to PG. It requires a divalent metal cation cofactor.

References
PMID 3027100, PMID 3755721, PMID 3015943, PMID 1721057, PMID 16682971, PMID 16141072